Lactobacillus kullabergensis strain Biut2 (Tjmoutinho/Lactobacillus): Reactions with no subsystem (part 1 of 2)
Organism: Lactobacillus kullabergensis
253 reactions and 182 genes.

1. isohexadecanoyl-lipoteichoic acid synthesis (n=24), linked, unsubstituted (rxn10297_c), EC 2.7.8.12
   24 CDPglycerol + Diglucosyl-1,2 diisohexadecanoylglycerol <-> 24 CMP + 24 H+ + Isohexadecanoyllipoteichoic acid (n=24), linked, unsubstituted  (cytosol)
   Genes: 1218493_._3_._peg_._563

2. isohexadecanoyl-lipoteichoic acid synthesis (n=24), unlinked, D-alanine substituted (rxn10324_c)
   24 ATP + 24 D-Alanine + Isohexadecanoyllipoteichoic acid (n=24), linked, unsubstituted -> 24 PPi + 24 AMP + 48 H+ + Isohexadecanoyllipoteichoic acid (n=24), linked, D-alanine substituted  (cytosol)
   Genes: 1218493_._3_._peg_._1806 or 1218493_._3_._peg_._1982

3. isohexadecanoyl-lipoteichoic acid synthesis (n=24), linked, glucose substituted (rxn10306_c), EC 2.4.1.52
   24 UDP-glucose + Isohexadecanoyllipoteichoic acid (n=24), linked, unsubstituted <-> 24 UDP + Isohexadecanoyllipoteichoic acid (n=24), linked, glucose substituted  (cytosol)
   Genes: 1218493_._3_._peg_._479

4. [Acyl-carrier-protein] acetyltransferase (rxn05457_c)
   CoA + Myristoyl-ACP <-> Myristoyl-CoA + ACP  (cytosol)
   Genes: 1218493_._3_._peg_._1611

5. stearyl-ACP:[acyl-carrier-protein] transferase (rxn05459_c), EC 2.3.1.3
   CoA + H+ + Octodecanoyl-ACP <-> strcoa + ACP  (cytosol)
   Genes: 1218493_._3_._peg_._1611

6. 13-methyl-tetra-decanoyl-ACP:[acyl-carrier-protein] transferase (rxn05453_c), EC 2.3.1.0
   CoA + 2 H+ + 13-methyl-tetra-decanoyl-ACP <-> fa3coa + ACP  (cytosol)
   Genes: 1218493_._3_._peg_._1611

7. 2-methylbutanoyl-CoA:[acyl-carrier-protein] transferase (rxn05358_c), EC 2.3.1.0
   2-Methylbutyryl-CoA + ACP <-> CoA + H+ + 2-methylbutyryl-ACP  (cytosol)
   Genes: 1218493_._3_._peg_._1611

8. 4-methyl-3-oxo-hexanoyl-ACP:malonyl-[acyl-carrier-protein] C-acyltransferase (decarboxylating) (rxn05359_c), EC 2.3.1.0
   Malonyl-acyl-carrierprotein- + 2-methylbutyryl-ACP -> CO2 + ACP + 4-methyl-3-oxo-hexanoyl-ACP  (cytosol)
   Genes: 1218493_._3_._peg_._1609 and 1218493_._3_._peg_._1614

9. 2-methylpropionyl-CoA:[acyl-carrier-protein] transferase (rxn05408_c), EC 2.3.1.0
   Isobutyryl-CoA + ACP <-> CoA + H+ + isobutyryl-ACP  (cytosol)
   Genes: 1218493_._3_._peg_._1611

10. 2-methylpropionyl-ACP:malonyl-[acyl-carrier-protein] C-acyltransferase (decarboxylating) (rxn05409_c), EC 2.3.1.0
   Malonyl-acyl-carrierprotein- + isobutyryl-ACP -> CO2 + ACP + 4-methyl-3-oxo-pentanoyl-ACP  (cytosol)
   Genes: 1218493_._3_._peg_._1609 and 1218493_._3_._peg_._1614

11. 14-methyl-hexa-decanoyl-ACP:[acyl-carrier-protein] transferase (rxn05452_c), EC 2.3.1.0
   CoA + 2 H+ + 14-methyl-hexa-decanoyl-ACP <-> fa12coa + ACP  (cytosol)
   Genes: 1218493_._3_._peg_._1611

12. anteisoheptadecanoyl-glycerol-3-phosphate O-acyltransferase (rxn10206_c), EC 2.3.1.15
   Glycerol-3-phosphate + fa12coa -> CoA + 1-anteisoheptadecanoyl-sn-glycerol 3-phosphate  (cytosol)

13. anteisoheptadecanoyl-1-acylglycerol-3-phosphate O-acyltransferase (rxn10215_c), EC 2.3.1.51
   fa12coa + 1-anteisoheptadecanoyl-sn-glycerol 3-phosphate -> CoA + H+ + 1,2-dianteisoheptadecanoyl-sn-glycerol 3-phosphate  (cytosol)

14. anteisoheptadecanoyl-phosphatidate cytidylyltransferase (rxn10221_c), EC 2.7.7.41
   CTP + 1,2-dianteisoheptadecanoyl-sn-glycerol 3-phosphate <-> PPi + H+ + CDP-1,2-dianteisoheptadecanoylglycerol  (cytosol)
   Genes: 1218493_._3_._peg_._1202

15. anteisoheptadecanoyl-CDPdiacylglycerol:sn-glycerol-3-phosphate 3-phosphatidyltransferase (rxn10260_c), EC 2.7.8.5
   Glycerol-3-phosphate + CDP-1,2-dianteisoheptadecanoylglycerol <-> CMP + Dianteisoheptadecanoylphosphatidylglycerophosphate  (cytosol)
   Genes: 1218493_._3_._peg_._655

16. anteisoheptadecanoyl-Phosphatidylglycerophosphate phosphohydrolase (rxn10266_c), EC 3.1.3.27
   H2O + Dianteisoheptadecanoylphosphatidylglycerophosphate -> Phosphate + H+ + Dianteisoheptadecanoylphosphatidylglycerol  (cytosol)

17. anteisoheptadecanoyl-cardiolipin synthase (rxn10338_c)
   2 Dianteisoheptadecanoylphosphatidylglycerol -> Glycerol + Anteisoheptadecanoylcardiolipin (B. subtilis)  (cytosol)

18. Glycerophosphodiester phosphodiesterase (Glycerophosphoglycerol) (rxn08669_c), EC 3.1.4.46
   H2O + Glycerophosphoglycerol <-> H+ + Glycerol-3-phosphate + Glycerol  (cytosol)
   Genes: 1218493_._3_._peg_._472 or 1218493_._3_._peg_._498

19. isopentadecanoyl-CDPdiacylglycerol:sn-glycerol-3-phosphate 3-phosphatidyltransferase (rxn10262_c), EC 2.7.8.5
   Glycerol-3-phosphate + CDP-1,2-diisopentadecanoylglycerol <-> CMP + Diisopentadecanoylphosphatidylglycerophosphate  (cytosol)
   Genes: 1218493_._3_._peg_._655

20. anteisopentadecanoyl-CDPdiacylglycerol:sn-glycerol-3-phosphate 3-phosphatidyltransferase (rxn10263_c), EC 2.7.8.5
   Glycerol-3-phosphate + CDP-1,2-dianteisopentadecanoylglycerol <-> CMP + Dianteisopentadecanoylphosphatidylglycerophosphate  (cytosol)
   Genes: 1218493_._3_._peg_._655

21. Phosphatidylglycerol synthase (n-C16:0) (rxn09111_c), EC 2.7.8.5
   Glycerol-3-phosphate + CDP-1,2-dihexadecanoylglycerol <-> CMP + Phosphatidylglycerophosphate dihexadecanoyl  (cytosol)
   Genes: 1218493_._3_._peg_._655

22. Phosphatidylglycerol synthase (n-C18:1) (rxn09114_c), EC 2.7.8.5
   Glycerol-3-phosphate + CDP-1,2-dioctadec-11-enoylglycerol <-> CMP + Phosphatidylglycerophosphate dioctadec-11-enoyl  (cytosol)
   Genes: 1218493_._3_._peg_._655

23. isohexadecanoyl-CDPdiacylglycerol:sn-glycerol-3-phosphate 3-phosphatidyltransferase (rxn10264_c), EC 2.7.8.5
   Glycerol-3-phosphate + CDP-1,2-diisohexadecanoylglycerol <-> CMP + Diisohexadecanoylphosphatidylglycerophosphate  (cytosol)
   Genes: 1218493_._3_._peg_._655

24. Phosphatidylglycerol synthase (n-C18:0) (rxn09113_c), EC 2.7.8.5
   Glycerol-3-phosphate + CDP-1,2-dioctadecanoylglycerol <-> CMP + Phosphatidylglycerophosphate dioctadecanoyl  (cytosol)
   Genes: 1218493_._3_._peg_._655

25. Phosphatidylglycerol synthase (n-C14:1) (rxn09110_c), EC 2.7.8.5
   Glycerol-3-phosphate + CDP-1,2-ditetradec-7-enoylglycerol <-> CMP + Phosphatidylglycerophosphate ditetradec-7-enoyl  (cytosol)
   Genes: 1218493_._3_._peg_._655

26. Phosphatidylglycerol synthase (n-C14:0) (rxn09109_c), EC 2.7.8.5
   Glycerol-3-phosphate + CDP-1,2-ditetradecanoylglycerol <-> CMP + Phosphatidylglycerophosphate ditetradecanoyl  (cytosol)
   Genes: 1218493_._3_._peg_._655

27. isoheptadecanoyl-CDPdiacylglycerol:sn-glycerol-3-phosphate 3-phosphatidyltransferase (rxn10259_c), EC 2.7.8.5
   Glycerol-3-phosphate + CDP-1,2-diisoheptadecanoylglycerol <-> CMP + Diisoheptadecanoylphosphatidylglycerophosphate  (cytosol)
   Genes: 1218493_._3_._peg_._655

28. isoheptadecanoyl-Phosphatidylglycerophosphate phosphohydrolase (rxn10265_c), EC 3.1.3.27
   H2O + Diisoheptadecanoylphosphatidylglycerophosphate -> Phosphate + H+ + Diisoheptadecanoylphosphatidylglycerol  (cytosol)

29. isoheptadecanoyl-cardiolipin synthase (rxn10337_c)
   2 Diisoheptadecanoylphosphatidylglycerol -> Glycerol + Isoheptadecanoylcardiolipin (B. subtilis)  (cytosol)

30. GramPositiveBiomass auto biomass (bio1)
   41.2914 ATP + 0.00793966 NAD + 0.00793966 NADP + 0.00793966 CoA + 0.00793966 FAD + 0.00793966 Pyridoxal phosphate + 0.00793966 S-Adenosyl-L-methionine + 0.261005 L-Glutamate + 0.00793966 Heme + 0.00793966 Mn2+ + 0.409331 Glycine + 0.00793966 Zn2+ + 0.267561 L-Alanine + 0.0424026 GTP + 0.323695 L-Lysine + 0.148326 L-Aspartate + 0.00793966 GSH + 0.00793966 Sulfate + 0.193398 L-Arginine + 0.0261242 CTP + 0.261005 L-Glutamine + 0.216753 L-Serine + 0.00793966 TPP + 0.00793966 Cu2+ + 0.113498 L-Methionine + 0.0282247 UTP + 0.00793966 Ca2+ + 0.0544956 L-Tryptophan + 0.176189 L-Phenylalanine + 41.257 H+ + 0.11104 L-Tyrosine + 0.056954 L-Cysteine + 0.00793966 Tetrahydrofolate + 0.00793966 Cl- + 0.34746 L-Leucine + 0.0175054 dATP + 0.00793966 Putrescine + 0.0819482 L-Histidine + 0.161028 L-Proline + 0.148326 L-Asparagine + 0.00793966 Co2+ + 0.307716 L-Valine + 0.186842 L-Threonine + 0.00793966 Calomide + 0.00793966 10-Formyltetrahydrofolate + 0.00793966 K+ + 0.00793966 Riboflavin + 0.00937222 dGTP + 0.00793966 Mg + 0.00793966 Spermidine + 0.270429 L-Isoleucine + 0.00793966 5-Methyltetrahydrofolate + 0.00937222 dCTP + 0.0175054 TTP + 0.00793966 Siroheme + 0.00180606 Bactoprenyl diphosphate + 0.00793966 Fe2+ + 0.00793966 fe3 + 0.00180606 tcam + 0.00793966 ACP + 0.00793966 2-Demethylmenaquinone 8 + 0.00793966 Menaquinone 8 + 0.00858713 phosphatidylethanolamine dioctadecanoyl + 0.00858713 Phosphatidylglycerol dioctadecanoyl + 0.00793966 Ubiquinone-8 + 0.00180606 Peptidoglycan polymer (n subunits) + 0.00180606 glycerol teichoic acid (n=45), linked, unsubstituted + 0.00180606 glycerol teichoic acid (n=45), linked, D-ala substituted + 0.00180606 glycerol teichoic acid (n=45), linked, glucose substituted + 0.00858713 Diisoheptadecanoylphosphatidylethanolamine + 0.00858713 Dianteisoheptadecanoylphosphatidylethanolamine + 0.00858713 Diisoheptadecanoylphosphatidylglycerol + 0.00858713 Dianteisoheptadecanoylphosphatidylglycerol + 0.00180606 Stearoyllipoteichoic acid (n=24), linked, unsubstituted + 0.00180606 Isoheptadecanoyllipoteichoic acid (n=24), linked, unsubstituted + 0.00180606 Anteisoheptadecanoyllipoteichoic acid (n=24), linked, unsubstituted + 0.00180606 Stearoyllipoteichoic acid (n=24), linked, glucose substituted + 0.00180606 Isoheptadecanoyllipoteichoic acid (n=24), linked, glucose substituted + 0.00180606 Anteisoheptadecanoyllipoteichoic acid (n=24), linked, glucose substituted + 0.00180606 Stearoyllipoteichoic acid (n=24), linked, N-acetyl-D-glucosamine + 0.00180606 Isoheptadecanoyllipoteichoic acid (n=24), linked, N-acetyl-D-glucosamine + 0.00180606 Anteisoheptadecanoyllipoteichoic acid (n=24), linked, N-acetyl-D-glucosamine + 0.00180606 Stearoyllipoteichoic acid (n=24), linked, D-alanine substituted + 0.00180606 Isoheptadecanoyllipoteichoic acid (n=24), linked, D-alanine substituted + 0.00180606 Anteisoheptadecanoyllipoteichoic acid (n=24), linked, D-alanine substituted + 0.00858713 Stearoylcardiolipin (B. subtilis) + 0.00858713 Isoheptadecanoylcardiolipin (B. subtilis) + 0.00858713 Anteisoheptadecanoylcardiolipin (B. subtilis) + Protein biosynthesis + DNA replication + RNA transcription -> 45.354 H2O + 41.257 ADP + 41.2491 Phosphate + 0.184901 PPi + 0.00793966 Dimethylbenzimidazole + 0.00793966 Cobinamide + Biomass + 0.00793966 apo-ACP + 0.00722423 Peptidoglycan polymer (n-1 subunits)  (cytosol)

31. Peptidoglycan subunit synthesis (rxn10199_c)
   Undecaprenyl-diphospho-N-acetylmuramoyl--N-acetylglucosamine-L-ala-D-glu-meso-2-6-diaminopimeloyl-D-ala-D-ala + Peptidoglycan polymer (n-1 subunits) <-> Bactoprenyl diphosphate + Peptidoglycan polymer (n subunits)  (cytosol)
   Genes: 1218493_._3_._peg_._1034 or 1218493_._3_._peg_._1347

32. Teichoic acid (D-alanine substituted) export (rxn10196_c), EC 3.6.3.40
   Prenol-45n teichoic acid-alanine substituted + Peptidoglycan polymer (n-1 subunits) -> H+ + Undecaprenylphosphate + glycerol teichoic acid (n=45), linked, D-ala substituted  (cytosol)

33. Teichoic acid (unsubstituted) export (rxn10194_c), EC 3.6.3.40
   Prenol-45n teichoic acid + Peptidoglycan polymer (n-1 subunits) -> H+ + Undecaprenylphosphate + glycerol teichoic acid (n=45), linked, unsubstituted  (cytosol)

34. Teichoic acid (glucose substituted) export (rxn10195_c), EC 3.6.3.40
   Prenol-45n teichoic acid-glucose substituted + Peptidoglycan polymer (n-1 subunits) -> H+ + Undecaprenylphosphate + glycerol teichoic acid (n=45), linked, glucose substituted  (cytosol)

35. isotetradecanoyl-CDPdiacylglycerol:sn-glycerol-3-phosphate 3-phosphatidyltransferase (rxn10261_c), EC 2.7.8.5
   Glycerol-3-phosphate + CDP-1,2-diisotetradecanoylglycerol <-> CMP + Diisotetradecanoylphosphatidylglycerophosphate  (cytosol)
   Genes: 1218493_._3_._peg_._655

36. Phosphatidylglycerol synthase (n-C12:0) (rxn09108_c), EC 2.7.8.5
   Glycerol-3-phosphate + CDP-1,2-didodecanoylglycerol <-> CMP + Phosphatidylglycerophosphate didodecanoyl  (cytosol)
   Genes: 1218493_._3_._peg_._655

37. Phosphatidylglycerol synthase (n-C16:1) (rxn09112_c), EC 2.7.8.5
   Glycerol-3-phosphate + CDP-1,2-dihexadec-9-enoylglycerol <-> CMP + Phosphatidylglycerophosphate dihexadec-9-enoyl  (cytosol)
   Genes: 1218493_._3_._peg_._655

38. Lysophospholipase L2 (2-acylglycerophosphotidate, n-C18:0) (rxn08822_c), EC 3.1.1.5
   2 H+ + Glycerol-3-phosphate + ocdca -> H2O + 2-octadecanoyl-sn-glycerol 3-phosphate  (cytosol)

39. Phospholipase A1 (phosphatidate, n-C18:0) (periplasm) (rxn09128_c), EC 3.1.1.32
   H+ + ocdca + 2-octadecanoyl-sn-glycerol 3-phosphate -> H2O + 1,2-dioctadecanoyl-sn-glycerol 3-phosphate  (cytosol)

40. CDP-diacylglycerol synthetase (n-C18:0) (rxn08311_c), EC 2.7.7.41
   CTP + 1,2-dioctadecanoyl-sn-glycerol 3-phosphate <-> PPi + H+ + CDP-1,2-dioctadecanoylglycerol  (cytosol)
   Genes: 1218493_._3_._peg_._1202

41. diacylglycerol kinase (n-C18:0) (rxn08299_c), EC 2.7.1.107
   ADP + 1,2-dioctadecanoyl-sn-glycerol 3-phosphate -> ATP + 1,2-Diacyl-sn-glycerol dioctadecanoyl  (cytosol)

42. stearoyl-UDP-glucosyltransferase (monoglucosyl) (rxn10282_c)
   UDP-glucose + 1,2-Diacyl-sn-glycerol dioctadecanoyl -> UDP + Monoglucosyl-1,2 distearoylglycerol  (cytosol)

43. stearoyl-UDP-glucosyltransferase (diglucosyl) (rxn10273_c)
   UDP-glucose + Monoglucosyl-1,2 distearoylglycerol -> UDP + Diglucosyl-1,2 distearoylglycerol  (cytosol)

44. stearoyl-lipoteichoic acid synthesis (n=24), linked, unsubstituted (rxn10291_c), EC 2.7.8.12
   24 CDPglycerol + Diglucosyl-1,2 distearoylglycerol <-> 24 CMP + 24 H+ + Stearoyllipoteichoic acid (n=24), linked, unsubstituted  (cytosol)
   Genes: 1218493_._3_._peg_._563

45. stearoyl-lipoteichoic acid synthesis (n=24), linked, glucose substituted (rxn10300_c), EC 2.4.1.52
   24 UDP-glucose + Stearoyllipoteichoic acid (n=24), linked, unsubstituted <-> 24 UDP + Stearoyllipoteichoic acid (n=24), linked, glucose substituted  (cytosol)
   Genes: 1218493_._3_._peg_._479

46. stearoyl-lipoteichoic acid synthesis (n=24), unlinked, D-alanine substituted (rxn10318_c)
   24 ATP + 24 D-Alanine + Stearoyllipoteichoic acid (n=24), linked, unsubstituted -> 24 PPi + 24 AMP + 48 H+ + Stearoyllipoteichoic acid (n=24), linked, D-alanine substituted  (cytosol)
   Genes: 1218493_._3_._peg_._1806 or 1218493_._3_._peg_._1982

47. stearoyl-lipoteichoic acid synthesis (n=24), linked, N-acetylglucosamine substituted (rxn10309_c), EC 2.7.8.-
   24 UDP-N-acetylglucosamine + Stearoyllipoteichoic acid (n=24), linked, unsubstituted -> 24 UDP + Stearoyllipoteichoic acid (n=24), linked, N-acetyl-D-glucosamine  (cytosol)

48. isoheptadecanoyl-glycerol-3-phosphate O-acyltransferase (rxn10205_c), EC 2.3.1.15
   Glycerol-3-phosphate + fa11coa -> CoA + 1-isoheptadecanoyl-sn-glycerol 3-phosphate  (cytosol)

49. isoheptadecanoyl-1-acylglycerol-3-phosphate O-acyltransferase (rxn10214_c), EC 2.3.1.51
   fa11coa + 1-isoheptadecanoyl-sn-glycerol 3-phosphate -> CoA + H+ + 1,2-diisoheptadecanoyl-sn-glycerol 3-phosphate  (cytosol)

50. isoheptadecanoyl-phosphatidate cytidylyltransferase (rxn10220_c), EC 2.7.7.41
   CTP + 1,2-diisoheptadecanoyl-sn-glycerol 3-phosphate <-> PPi + H+ + CDP-1,2-diisoheptadecanoylglycerol  (cytosol)
   Genes: 1218493_._3_._peg_._1202

51. isoheptadecanoyl-CDPdiacylglycerol-serine O-phosphatidyltransferase (rxn10226_c), EC 2.7.8.8
   L-Serine + CDP-1,2-diisoheptadecanoylglycerol -> CMP + 2 H+ + Diisoheptadecanoylphosphatidylserine  (cytosol)

52. isoheptadecanoyl-phosphatidylserine decarboxylase (rxn10232_c), EC 4.1.1.65
   2 H+ + Diisoheptadecanoylphosphatidylserine -> CO2 + Diisoheptadecanoylphosphatidylethanolamine  (cytosol)

53. isoheptadecanoyl-phosphatidic acid phosphatase (rxn10238_c), EC 3.1.3.4
   H2O + 1,2-diisoheptadecanoyl-sn-glycerol 3-phosphate -> Phosphate + H+ + 1,2-Diisoheptadecanoyl-sn-glycerol  (cytosol)

54. isoheptadecanoyl-UDP-glucosyltransferase (monoglucosyl) (rxn10283_c)
   UDP-glucose + 1,2-Diisoheptadecanoyl-sn-glycerol -> UDP + Monoglucosyl-1,2 diisoheptadecanoylglycerol  (cytosol)

55. isoheptadecanoyl-UDP-glucosyltransferase (diglucosyl) (rxn10274_c)
   UDP-glucose + Monoglucosyl-1,2 diisoheptadecanoylglycerol -> UDP + Diglucosyl-1,2 diisoheptadecanoylglycerol  (cytosol)

56. isoheptadecanoyl-lipoteichoic acid synthesis (n=24), linked, unsubstituted (rxn10292_c), EC 2.7.8.12
   24 CDPglycerol + Diglucosyl-1,2 diisoheptadecanoylglycerol <-> 24 CMP + 24 H+ + Isoheptadecanoyllipoteichoic acid (n=24), linked, unsubstituted  (cytosol)
   Genes: 1218493_._3_._peg_._563

57. isoheptadecanoyl-lipoteichoic acid synthesis (n=24), linked, glucose substituted (rxn10301_c), EC 2.4.1.52
   24 UDP-glucose + Isoheptadecanoyllipoteichoic acid (n=24), linked, unsubstituted <-> 24 UDP + Isoheptadecanoyllipoteichoic acid (n=24), linked, glucose substituted  (cytosol)
   Genes: 1218493_._3_._peg_._479

58. isoheptadecanoyl-lipoteichoic acid synthesis (n=24), unlinked, D-alanine substituted (rxn10319_c)
   24 ATP + 24 D-Alanine + Isoheptadecanoyllipoteichoic acid (n=24), linked, unsubstituted -> 24 PPi + 24 AMP + 48 H+ + Isoheptadecanoyllipoteichoic acid (n=24), linked, D-alanine substituted  (cytosol)
   Genes: 1218493_._3_._peg_._1806 or 1218493_._3_._peg_._1982

59. isoheptadecanoyl-lipoteichoic acid synthesis (n=24), linked, N-acetylglucosamine substituted (rxn10310_c), EC 2.7.8.-
   24 UDP-N-acetylglucosamine + Isoheptadecanoyllipoteichoic acid (n=24), linked, unsubstituted -> 24 UDP + Isoheptadecanoyllipoteichoic acid (n=24), linked, N-acetyl-D-glucosamine  (cytosol)

60. anteisoheptadecanoyl-CDPdiacylglycerol-serine O-phosphatidyltransferase (rxn10227_c), EC 2.7.8.8
   L-Serine + CDP-1,2-dianteisoheptadecanoylglycerol -> CMP + 2 H+ + Dianteisoheptadecanoylphosphatidylserine  (cytosol)

61. anteisoheptadecanoyl-phosphatidylserine decarboxylase (rxn10233_c), EC 4.1.1.65
   2 H+ + Dianteisoheptadecanoylphosphatidylserine -> CO2 + Dianteisoheptadecanoylphosphatidylethanolamine  (cytosol)

62. anteisoheptadecanoyl-Diacylglycerol kinase (rxn10254_c), EC 2.7.1.107
   ADP + 1,2-dianteisoheptadecanoyl-sn-glycerol 3-phosphate -> ATP + 1,2-Dianteisoheptadecanoyl-sn-glycerol  (cytosol)

63. anteisoheptadecanoyl-UDP-glucosyltransferase (monoglucosyl) (rxn10284_c)
   UDP-glucose + 1,2-Dianteisoheptadecanoyl-sn-glycerol -> UDP + Monoglucosyl-1,2 dianteisoheptadecanoylglycerol  (cytosol)

64. anteisoheptadecanoyl-UDP-glucosyltransferase (diglucosyl) (rxn10275_c)
   UDP-glucose + Monoglucosyl-1,2 dianteisoheptadecanoylglycerol -> UDP + Diglucosyl-1,2 dianteisoheptadecanoylglycerol  (cytosol)

65. anteisoheptadecanoyl-lipoteichoic acid synthesis (n=24), linked, unsubstituted (rxn10293_c), EC 2.7.8.12
   24 CDPglycerol + Diglucosyl-1,2 dianteisoheptadecanoylglycerol <-> 24 CMP + 24 H+ + Anteisoheptadecanoyllipoteichoic acid (n=24), linked, unsubstituted  (cytosol)
   Genes: 1218493_._3_._peg_._563

66. anteisoheptadecanoyl-lipoteichoic acid synthesis (n=24), linked, glucose substituted (rxn10302_c), EC 2.4.1.52
   24 UDP-glucose + Anteisoheptadecanoyllipoteichoic acid (n=24), linked, unsubstituted <-> 24 UDP + Anteisoheptadecanoyllipoteichoic acid (n=24), linked, glucose substituted  (cytosol)
   Genes: 1218493_._3_._peg_._479

67. anteisoheptadecanoyl-lipoteichoic acid synthesis (n=24), unlinked, D-alanine substituted (rxn10320_c)
   24 ATP + 24 D-Alanine + Anteisoheptadecanoyllipoteichoic acid (n=24), linked, unsubstituted -> 24 PPi + 24 AMP + 48 H+ + Anteisoheptadecanoyllipoteichoic acid (n=24), linked, D-alanine substituted  (cytosol)
   Genes: 1218493_._3_._peg_._1806 or 1218493_._3_._peg_._1982

68. anteisoheptadecanoyl-lipoteichoic acid synthesis (n=24), linked, N-acetylglucosamine substituted (rxn10311_c), EC 2.7.8.-
   24 UDP-N-acetylglucosamine + Anteisoheptadecanoyllipoteichoic acid (n=24), linked, unsubstituted -> 24 UDP + Anteisoheptadecanoyllipoteichoic acid (n=24), linked, N-acetyl-D-glucosamine  (cytosol)

69. 12-methyl-tetra-decanoyl-ACP:[acyl-carrier-protein] transferase (rxn05451_c), EC 2.3.1.0
   CoA + 2 H+ + 12-methyl-tetra-decanoyl-ACP <-> fa4coa + ACP  (cytosol)
   Genes: 1218493_._3_._peg_._1611

70. 12-methyl-tridecanoyl-ACP:[acyl-carrier-protein] transferase (rxn05455_c), EC 2.3.1.0
   CoA + 2 H+ + 12-methyl-tridecanoyl-ACP <-> fa1coa + ACP  (cytosol)
   Genes: 1218493_._3_._peg_._1611

71. 15-methyl-hexa-decanoyl-ACP:[acyl-carrier-protein] transferase (rxn05454_c), EC 2.3.1.0
   CoA + 2 H+ + 15-methyl-hexa-decanoyl-ACP <-> fa11coa + ACP  (cytosol)
   Genes: 1218493_._3_._peg_._1611

72. 14-methyl-pentadecanoyl-ACP:[acyl-carrier-protein] transferase (rxn05456_c), EC 2.3.1.0
   CoA + 2 H+ + 14-methyl-pentadecanoyl-ACP <-> fa6coa + ACP  (cytosol)
   Genes: 1218493_._3_._peg_._1611

73. 3-methylbutanoyl-CoA:[acyl-carrier-protein] transferase (rxn05383_c), EC 2.3.1.0
   Isovaleryl-CoA + ACP <-> CoA + H+ + isovaleryl-ACP  (cytosol)
   Genes: 1218493_._3_._peg_._1611

74. 3-methylbutanoyl-ACP:malonyl-[acyl-carrier-protein] C-acyltransferase (decarboxylating) (rxn05384_c), EC 2.3.1.0
   Malonyl-acyl-carrierprotein- + isovaleryl-ACP -> CO2 + ACP + 5-methyl-3-oxo-hexanoyl-ACP  (cytosol)
   Genes: 1218493_._3_._peg_._1609 and 1218493_._3_._peg_._1614

75. 5-methyl-3-oxo-hexanoyl-ACP:NADP+ oxidoreductase (rxn05385_c), EC 1.1.1.0
   NADPH + H+ + 5-methyl-3-oxo-hexanoyl-ACP -> NADP + 5-methyl-3-hydroxy-hexanoyl-ACP  (cytosol)

76. 5-methyl-3-hydroxy-hexanoyl-ACP hydro-lyase (rxn05386_c), EC 4.2.1.0
   5-methyl-3-hydroxy-hexanoyl-ACP -> H2O + 5-methyl-trans-hex-2-enoyl-ACP  (cytosol)

77. 5-methyl-trans-hex-2-enoyl-ACP:NADP+ oxidoreductase (A-specific) (rxn05387_c), EC 1.3.1.0
   NADPH + H+ + 5-methyl-trans-hex-2-enoyl-ACP -> NADP + 5-methyl-hexanoyl-ACP  (cytosol)

78. 5-methyl-hexanoyl-ACP:malonyl-[acyl-carrier-protein] C-acyltransferase (decarboxylating) (rxn05388_c), EC 2.3.1.0
   Malonyl-acyl-carrierprotein- + 5-methyl-hexanoyl-ACP -> CO2 + ACP + 7-methyl-3-oxo-octanoyl-ACP  (cytosol)
   Genes: 1218493_._3_._peg_._1609 and 1218493_._3_._peg_._1614

79. 7-methyl-3-oxo-octanoyl-ACP:NADP+ oxidoreductase (rxn05389_c), EC 1.1.1.0
   NADPH + H+ + 7-methyl-3-oxo-octanoyl-ACP -> NADP + 7-methyl-3-hydroxy-octanoyl-ACP  (cytosol)

80. 7-methyl-3-hydroxy-octanoyl-ACP hydro-lyase (rxn05390_c), EC 4.2.1.0
   7-methyl-3-hydroxy-octanoyl-ACP -> H2O + 7-methyl-trans-oct-2-enoyl-ACP  (cytosol)

81. 7-methyl-trans-oct-2-enoyl-ACP:NADP+ oxidoreductase (A-specific) (rxn05391_c), EC 1.3.1.0
   NADPH + H+ + 7-methyl-trans-oct-2-enoyl-ACP -> NADP + 7-methyl-octanoyl-ACP  (cytosol)

82. 7-methyl-octanoyl-ACP:malonyl-[acyl-carrier-protein] C-acyltransferase (decarboxylating) (rxn05392_c), EC 2.3.1.0
   Malonyl-acyl-carrierprotein- + 7-methyl-octanoyl-ACP -> CO2 + ACP + 9-methyl-3-oxo-decanoyl-ACP  (cytosol)
   Genes: 1218493_._3_._peg_._1609 and 1218493_._3_._peg_._1614

83. 9-methyl-3-oxo-decanoyl-ACP:NADP+ oxidoreductase (rxn05393_c), EC 1.1.1.0
   NADPH + H+ + 9-methyl-3-oxo-decanoyl-ACP -> NADP + 9-methyl-3-hydroxy-decanoyl-ACP  (cytosol)

84. 9-methyl-3-hydroxy-decanoyl-ACP hydro-lyase (rxn05394_c), EC 4.2.1.0
   9-methyl-3-hydroxy-decanoyl-ACP -> H2O + 9-methyl-trans-dec-2-enoyl-ACP  (cytosol)

85. 9-methyl-trans-dec-2-enoyl-ACP:NADP+ oxidoreductase (A-specific) (rxn05395_c), EC 1.3.1.0
   NADPH + H+ + 9-methyl-trans-dec-2-enoyl-ACP -> NADP + 9-methyl-decanoyl-ACP  (cytosol)

86. 9-methyl-decanoyl-ACP:malonyl-[acyl-carrier-protein] C-acyltransferase (decarboxylating) (rxn05396_c), EC 2.3.1.0
   Malonyl-acyl-carrierprotein- + 9-methyl-decanoyl-ACP -> CO2 + ACP + 11-methyl-3-oxo-dodecanoyl-ACP  (cytosol)
   Genes: 1218493_._3_._peg_._1609 and 1218493_._3_._peg_._1614

87. 11-methyl-3-oxo-dodecanoyl-ACP:NADP+ oxidoreductase (rxn05397_c), EC 1.1.1.0
   NADPH + H+ + 11-methyl-3-oxo-dodecanoyl-ACP -> NADP + 11-methyl-3-hydroxy-dodecanoyl-ACP  (cytosol)

88. 11-methyl-3-hydroxy-dodecanoyl-ACP hydro-lyase (rxn05398_c), EC 4.2.1.0
   11-methyl-3-hydroxy-dodecanoyl-ACP -> H2O + 11-methyl-trans-dodec-2-enoyl-ACP  (cytosol)

89. 11-methyl-trans-dodec-2-enoyl-ACP:NADP+ oxidoreductase (A-specific) (rxn05399_c), EC 1.3.1.0
   NADPH + H+ + 11-methyl-trans-dodec-2-enoyl-ACP -> NADP + 11-methyl-dodecanoyl-ACP  (cytosol)

90. 11-methyl-dodecanoyl-ACP:malonyl-[acyl-carrier-protein] C-acyltransferase (decarboxylating) (rxn05400_c), EC 2.3.1.0
   Malonyl-acyl-carrierprotein- + 11-methyl-dodecanoyl-ACP -> CO2 + ACP + 13-methyl-3-oxo-tetra-decanoyl-ACP  (cytosol)
   Genes: 1218493_._3_._peg_._1609 and 1218493_._3_._peg_._1614

91. 13-methyl-3-oxo-tetra-decanoyl-ACP:NADP+ oxidoreductase (rxn05401_c), EC 1.1.1.0
   NADPH + H+ + 13-methyl-3-oxo-tetra-decanoyl-ACP -> NADP + 13-methyl-3-hydroxy-tetra-decanoyl-ACP  (cytosol)

92. 13-methyl-3-hydroxy-tetra-decanoyl-ACP hydro-lyase (rxn05402_c), EC 4.2.1.0
   13-methyl-3-hydroxy-tetra-decanoyl-ACP -> H2O + 13-methyl-trans-tetra-dec-2-enoyl-ACP  (cytosol)

93. 13-methyl-trans-tetra-dec-2-enoyl-ACP:NADP+ oxidoreductase (A-specific) (rxn05403_c), EC 1.3.1.0
   NADPH + H+ + 13-methyl-trans-tetra-dec-2-enoyl-ACP -> NADP + 13-methyl-tetra-decanoyl-ACP  (cytosol)

94. 13-methyl-tetra-decanoyl-ACP:malonyl-[acyl-carrier-protein] C-acyltransferase (decarboxylating) (rxn05404_c), EC 2.3.1.0
   Malonyl-acyl-carrierprotein- + 13-methyl-tetra-decanoyl-ACP -> CO2 + ACP + 15-methyl-3-oxo-hexa-decanoyl-ACP  (cytosol)
   Genes: 1218493_._3_._peg_._1609 and 1218493_._3_._peg_._1614

95. 15-methyl-3-oxo-hexa-decanoyl-ACP:NADP+ oxidoreductase (rxn05405_c), EC 1.1.1.0
   NADPH + H+ + 15-methyl-3-oxo-hexa-decanoyl-ACP -> NADP + 15-methyl-3-hydroxy-hexa-decanoyl-ACP  (cytosol)

96. 15-methyl-3-hydroxy-hexa-decanoyl-ACP hydro-lyase (rxn05406_c), EC 4.2.1.0
   15-methyl-3-hydroxy-hexa-decanoyl-ACP -> H2O + 15-methyl-trans-hexa-dec-2-enoyl-ACP  (cytosol)

97. 15-methyl-trans-hexa-dec-2-enoyl-ACP:NADP+ oxidoreductase (A-specific) (rxn05407_c), EC 1.3.1.0
   NADPH + H+ + 15-methyl-trans-hexa-dec-2-enoyl-ACP -> NADP + 15-methyl-hexa-decanoyl-ACP  (cytosol)

98. 4-methyl-3-oxo-hexanoyl-ACP:NADP+ oxidoreductase (rxn05360_c), EC 1.1.1.0
   NADPH + H+ + 4-methyl-3-oxo-hexanoyl-ACP -> NADP + 4-methyl-3-hydroxy-hexanoyl-ACP  (cytosol)

99. 4-methyl-3-hydroxy-hexanoyl-ACP hydro-lyase (rxn05361_c), EC 4.2.1.0
   4-methyl-3-hydroxy-hexanoyl-ACP -> H2O + 4-methyl-trans-hex-2-enoyl-ACP  (cytosol)

100. 4-methyl-trans-hex-2-enoyl-ACP:NADP+ oxidoreductase (A-specific) (rxn05362_c), EC 1.3.1.0
   NADPH + H+ + 4-methyl-trans-hex-2-enoyl-ACP -> NADP + 4-methyl-hexanoyl-ACP  (cytosol)

101. 4-methyl-hexanoyl-ACP:malonyl-[acyl-carrier-protein] C-acyltransferase (decarboxylating) (rxn05363_c), EC 2.3.1.0
   Malonyl-acyl-carrierprotein- + 4-methyl-hexanoyl-ACP -> CO2 + ACP + 6-methyl-3-oxo-octanoyl-ACP  (cytosol)
   Genes: 1218493_._3_._peg_._1609 and 1218493_._3_._peg_._1614

102. 6-methyl-3-oxo-octanoyl-ACP:NADP+ oxidoreductase (rxn05364_c), EC 1.1.1.0
   NADPH + H+ + 6-methyl-3-oxo-octanoyl-ACP -> NADP + 6-methyl-3-hydroxy-octanoyl-ACP  (cytosol)

103. 6-methyl-3-hydroxy-octanoyl-ACP hydro-lyase (rxn05365_c), EC 4.2.1.0
   6-methyl-3-hydroxy-octanoyl-ACP -> H2O + 6-methyl-trans-oct-2-enoyl-ACP  (cytosol)

104. 6-methyl-trans-oct-2-enoyl-ACP:NADP+ oxidoreductase (A-specific) (rxn05366_c), EC 1.3.1.0
   NADPH + H+ + 6-methyl-trans-oct-2-enoyl-ACP -> NADP + 6-methyl-octanoyl-ACP  (cytosol)

105. 6-methyl-octanoyl-ACP:malonyl-[acyl-carrier-protein] C-acyltransferase (decarboxylating) (rxn05367_c), EC 2.3.1.0
   Malonyl-acyl-carrierprotein- + 6-methyl-octanoyl-ACP -> CO2 + ACP + 8-methyl-3-oxo-decanoyl-ACP  (cytosol)
   Genes: 1218493_._3_._peg_._1609 and 1218493_._3_._peg_._1614

106. 8-methyl-3-oxo-decanoyl-ACP:NADP+ oxidoreductase (rxn05368_c), EC 1.1.1.0
   NADPH + H+ + 8-methyl-3-oxo-decanoyl-ACP -> NADP + 8-methyl-3-hydroxy-decanoyl-ACP  (cytosol)

107. 8-methyl-3-hydroxy-decanoyl-ACP hydro-lyase (rxn05369_c), EC 4.2.1.0
   8-methyl-3-hydroxy-decanoyl-ACP -> H2O + 8-methyl-trans-dec-2-enoyl-ACP  (cytosol)

108. 8-methyl-trans-dec-2-enoyl-ACP:NADP+ oxidoreductase (A-specific) (rxn05370_c), EC 1.3.1.0
   NADPH + H+ + 8-methyl-trans-dec-2-enoyl-ACP -> NADP + 8-methyl-decanoyl-ACP  (cytosol)

109. 8-methyl-decanoyl-ACP:malonyl-[acyl-carrier-protein] C-acyltransferase (decarboxylating) (rxn05371_c), EC 2.3.1.0
   Malonyl-acyl-carrierprotein- + 8-methyl-decanoyl-ACP -> CO2 + ACP + 10-methyl-3-oxo-dodecanoyl-ACP  (cytosol)
   Genes: 1218493_._3_._peg_._1609 and 1218493_._3_._peg_._1614

110. 10-methyl-3-oxo-dodecanoyl-ACP:NADP+ oxidoreductase (rxn05372_c), EC 1.1.1.0
   NADPH + H+ + 10-methyl-3-oxo-dodecanoyl-ACP -> NADP + 10-methyl-3-hydroxy-dodecanoyl-ACP  (cytosol)

111. 10-methyl-3-hydroxy-dodecanoyl-ACP hydro-lyase (rxn05373_c), EC 4.2.1.0
   10-methyl-3-hydroxy-dodecanoyl-ACP -> H2O + 10-methyl-trans-dodec-2-enoyl-ACP  (cytosol)

112. 10-methyl-trans-dodec-2-enoyl-ACP:NADP+ oxidoreductase (A-specific) (rxn05374_c), EC 1.3.1.0
   NADPH + H+ + 10-methyl-trans-dodec-2-enoyl-ACP -> NADP + 10-methyl-dodecanoyl-ACP  (cytosol)

113. 10-methyl-dodecanoyl-ACP:malonyl-[acyl-carrier-protein] C-acyltransferase (decarboxylating) (rxn05375_c), EC 2.3.1.0
   Malonyl-acyl-carrierprotein- + 10-methyl-dodecanoyl-ACP -> CO2 + ACP + 12-methyl-3-oxo-tetra-decanoyl-ACP  (cytosol)
   Genes: 1218493_._3_._peg_._1609 and 1218493_._3_._peg_._1614

114. 12-methyl-3-oxo-tetra-decanoyl-ACP:NADP+ oxidoreductase (rxn05376_c), EC 1.1.1.0
   NADPH + H+ + 12-methyl-3-oxo-tetra-decanoyl-ACP -> NADP + 12-methyl-3-hydroxy-tetra-decanoyl-ACP  (cytosol)

115. 12-methyl-3-hydroxy-tetra-decanoyl-ACP hydro-lyase (rxn05377_c), EC 4.2.1.0
   12-methyl-3-hydroxy-tetra-decanoyl-ACP -> H2O + 12-methyl-trans-tetra-dec-2-enoyl-ACP  (cytosol)

116. 12-methyl-trans-tetra-dec-2-enoyl-ACP:NADP+ oxidoreductase (A-specific) (rxn05378_c), EC 1.3.1.0
   NADPH + H+ + 12-methyl-trans-tetra-dec-2-enoyl-ACP -> NADP + 12-methyl-tetra-decanoyl-ACP  (cytosol)

117. 12-methyl-tetra-decanoyl-ACP:malonyl-[acyl-carrier-protein] C-acyltransferase (decarboxylating) (rxn05379_c), EC 2.3.1.0
   Malonyl-acyl-carrierprotein- + 12-methyl-tetra-decanoyl-ACP -> CO2 + ACP + 14-methyl-3-oxo-hexa-decanoyl-ACP  (cytosol)
   Genes: 1218493_._3_._peg_._1609 and 1218493_._3_._peg_._1614

118. 14-methyl-3-oxo-hexa-decanoyl-ACP:NADP+ oxidoreductase (rxn05380_c), EC 1.1.1.0
   NADPH + H+ + 14-methyl-3-oxo-hexa-decanoyl-ACP -> NADP + 14-methyl-3-hydroxy-hexa-decanoyl-ACP  (cytosol)

119. 14-methyl-3-hydroxy-hexa-decanoyl-ACP hydro-lyase (rxn05381_c), EC 4.2.1.0
   14-methyl-3-hydroxy-hexa-decanoyl-ACP -> H2O + 14-methyl-trans-hexa-dec-2-enoyl-ACP  (cytosol)

120. 14-methyl-trans-hexa-dec-2-enoyl-ACP:NADP+ oxidoreductase (A-specific) (rxn05382_c), EC 1.3.1.0
   NADPH + H+ + 14-methyl-trans-hexa-dec-2-enoyl-ACP -> NADP + 14-methyl-hexa-decanoyl-ACP  (cytosol)

121. DNA replication (rxn13783_c)
   -> DNA replication  (cytosol)
   Genes: (1218493_._3_._peg_._1134 or 1218493_._3_._peg_._996) and (1218493_._3_._peg_._361 or 1218493_._3_._peg_._982) and 1218493_._3_._peg_._1 and 1218493_._3_._peg_._1006 and 1218493_._3_._peg_._1013 and 1218493_._3_._peg_._1014 and 1218493_._3_._peg_._1235 and 1218493_._3_._peg_._1258 and 1218493_._3_._peg_._1325 and 1218493_._3_._peg_._1407 and 1218493_._3_._peg_._1413 and 1218493_._3_._peg_._2 and 1218493_._3_._peg_._5 and 1218493_._3_._peg_._570 and 1218493_._3_._peg_._6 and 1218493_._3_._peg_._8 and 1218493_._3_._peg_._963 and 1218493_._3_._peg_._988 and 1218493_._3_._peg_._989